One subsystem of AGORA2 Blautia nov ERR2230136, a genome-scale metabolic model of Blautia nov ERR2230136, version 2.01: 4 reactions and 3 genes.

1. Dimethylallyltranstransferase, EC 2.5.1.1
   Dimethylallyl diphosphate + Isopentenyl diphosphate -> Geranyl diphosphate + Diphosphate  (cytosol)
   Genes: ERR2230136.contigs.RAST.CDS.2516 and ERR2230136.contigs.RAST.CDS.2516 and ERR2230136.contigs.RAST.CDS.2516 and ERR2230136.contigs.RAST.CDS.2516

2. Geranyltranstransferase, EC 2.5.1.10
   Geranyl diphosphate + Isopentenyl diphosphate -> Farnesyl diphosphate + Diphosphate  (cytosol)
   Genes: ERR2230136.contigs.RAST.CDS.2516 and ERR2230136.contigs.RAST.CDS.2516 and ERR2230136.contigs.RAST.CDS.2516 and ERR2230136.contigs.RAST.CDS.2516

3. Farnesyltranstransferase, EC 2.5.1.29
   Farnesyl diphosphate + Isopentenyl diphosphate -> 2-trans,6-trans,10-trans-geranylgeranyl diphosphate(3-) + Diphosphate  (cytosol)
   Genes: ERR2230136.contigs.RAST.CDS.2516 or ERR2230136.contigs.RAST.CDS.2516 or ERR2230136.contigs.RAST.CDS.1168

4. Farnesyltranstransferase (Trans, Trans, Cis-Geranylgeranyl Diphosphate-Generating), EC 2.5.1.-
   Farnesyl diphosphate + Isopentenyl diphosphate -> Diphosphate + trans,trans,cis-Geranylgeranyl diphosphate  (cytosol)
   Genes: ERR2230136.contigs.RAST.CDS.1497

Genes: ERR2230136.contigs.RAST.CDS.2516, ERR2230136.contigs.RAST.CDS.1168, ERR2230136.contigs.RAST.CDS.1497

Subsystem: Cholesterol metabolism